Quorum sensing - Shigella boydii Sb227 (serotype 4)
KEGG pathway sbo02024
Organism: Shigella boydii Sb227 (serotype 4) (Prokaryotes > Bacteria > Enterobacteria > Shigella)
Derived from the reference map by orthology, which does not show that the pathway is active here.
Class: Cellular Processes > Cellular community - prokaryotes

Quorum sensing (QS) is a regulatory system that allows bacteria to share information about cell density and adjust gene expression accordingly. All QS bacteria produce and release chemical signal molecules called autoinducers (AIs) that increase in concentration as a function of cell density. The most commonly studied AIs belong to one of the following three categories: acylated homoserine lactones, also referred to as AI-1, used by Gram-negative bacteria; peptide signals, used by Gram-positive bacteria; and AI-2, used by both Gram-negative and Gram-positive bacteria. QS can be divided into at least 4 steps: production of AIs by the bacterial cell; release of AIs, either actively or passively, into the surrounding environment; recognition of AIs by specific receptors; and leading to changes in gene regulation once they exceed a threshold concentration. The processes controlled by QS include virulence, competence, conjugation, antibiotic production, motility, sporulation, and biofilm formation.

[Interactions and regulation (reference wiring, genes placed by orthology)]
  Key: -> activation, -| inhibition, => induced expression, =| repressed expression, --- binding, -+- dissociation, ..> indirect effect, -/- lost interaction, ... state change.
  qseC -> qseB; kdpE; yfhA (phosphorylation)
  qseB => flhD; flhC
  yfhK -> yfhA (phosphorylation)
  ygaG is linked to R-THMF (relation type not given)
  sdiA => gadB/gadA; xasA
  crp => yjbK

[Genes]
  ygaG (SBO_2830): conserved hypothetical protein [K07173; EC 4.4.1.21]
  hfq (SBO_4284): host factor I for bacteriophage Q beta replication [K03666]
  trpE (SBO_1802): anthranilate synthase component I [K01657; EC 4.1.3.27]
  aroF (SBO_2639): 3-deoxy-D-arabinoheptulosonate-7-phosphate synthase [K01626; EC 2.5.1.54]
  aroG (SBO_0609): 3-deoxy-D-arabinoheptulosonate-7-phosphate synthase [K01626; EC 2.5.1.54]
  aroH (SBO_1424): 3-deoxy-D-arabinoheptulosonate-7-phosphate synthase [K01626; EC 2.5.1.54]
  qseC (SBO_2885): QseC [K07645; EC 2.7.13.3]
  qseB (SBO_2884): QseB [K07666]
  yfhK (SBO_2584): putative 2-component sensor protein [K07711; EC 2.7.13.3]
  yfhA (SBO_2582): putative 2-component transcriptional regulator [K07715]
  flhD (SBO_1114): FlhD [K02403]
  flhC (SBO_1115): FlhC [K02402]
  kdpE (SBO_0556): regulator of kdp operon [K07667]
  sdiA (SBO_1090): transcriptional regulator of ftsQAZ gene cluster [K07782]
  gadB (SBO_1563): glutamate decarboxylase isozyme [K01580; EC 4.1.1.15]
  gadA (SBO_3516): glutamate decarboxylase isozyme [K01580; EC 4.1.1.15]
  xasA (SBO_1564): acid sensitivity protein, putative transporter [K20265]
  livK (SBO_3453): high-affinity leucine-specific transport system periplasmic binding protein [K01999]
  livJ (SBO_3457): high-affinity amino acid transport system periplasmic binding protein [K01999]
  livH (SBO_3452): high-affinity branched-chain amino acid transport system membrane component [K01997]
  livM (SBO_3451): LivM [K01998]
  livG (SBO_3450): ATP-binding component of high-affinity branched-chain amino acid transport system [K01995]
  livF (SBO_3449): ATP-binding component of leucine transport [K01996]
  rcsA (SBO_1056): positive regulator for ctr capsule biosynthesis, positive transcription factor [K07781]
  yciR (SBO_1779): conserved hypothetical protein [K14051; EC 3.1.4.52]
  fadD (SBO_1283): acyl-CoA synthetase [K01897; EC 6.2.1.3]
  crp (SBO_3339): cyclic AMP receptor protein [K10914]
  yjbK (SBO_4071): putative regulator [K09823]
  ribA (SBO_1787): GTP cyclohydrolase II [K01497; EC 3.5.4.25]
  ribD (SBO_0308): bifunctional pyrimidine deaminase/reductase in pathway of riboflavin synthesis [K11752; EC 3.5.4.26, 1.1.1.193]
  SBO_1601: conserved hypothetical protein [K09936]
  SBO_1733: putative transport periplasmic protein [K15580]
  oppA (SBO_1824): oligopeptide transport periplasmic binding protein [K15580]
  oppB (SBO_1823): oligopeptide transport permease protein [K15581]
  oppC (SBO_1822): OppC [K15582]
  oppD (SBO_1821): OppD [K15583]
  oppF (SBO_1820): OppF [K10823]
  SBO_1570: putative hemin-binding lipoprotein [K02035]
  SBO_1571: putative transport system permease protein [K02033]
  SBO_1572: putative transport protein [K02034]
  SBO_1573: putative ATP-binding component of a transport system [K02031]
  SBO_1574: putative ATP-binding component of a transport system [K02032]
  yidC (SBO_3671): 60 kDa inner-membrane protein [K03217]
  secE (SBO_4001): preprotein translocase [K03073]
  secG (SBO_3207): SecG [K03075]
  prlA (SBO_3294): putative ATPase subunit of translocase [K03076]
  yajC (SBO_0301): conserved hypothetical protein [K03210]
  secA (SBO_0086): preprotein translocase [K03070; EC 7.4.2.8]
  ftsY (SBO_3461): cell division membrane protein [K03110]
  secB (SBO_3615): SecB [K03071]
  ffh (SBO_2746): GTP-binding export factor [K03106; EC 3.6.5.4]

[Compounds on the reference map, across all species]
Oxygen; Orthophosphate; Sulfate; Succinate semialdehyde; 4-Aminobutanoate; L-Noradrenaline; L-Adrenaline; L-Fucose; N-Butyryl-L-homoserine lactone; N-(3-Oxooctanoyl)homoserine lactone; N-Heptanoylhomoserine lactone; N-(3-Hydroxy-7-cis-tetradecenoyl)homoserine lactone; 2-Heptyl-3-hydroxy-quinolone; AI-2; 3',5'-Cyclic diGMP; CAI-1; N-Acyl-L-homoserine lactone; cis-11-Methyl-2-dodecenoic acid; 2-Heptyl-4(1H)-quinolone; N-(4-Coumaroyl)-L-homoserine lactone; (4S)-4-Hydroxy-5-phosphooxypentane-2,3-dione; N-(3-Hydroxybutanoyl)-L-homoserine lactone; N-Hexanoyl-L-homoserine lactone; N-(3-Oxohexanoyl)-L-homoserine lactone; N-Octanoyl-L-homoserine lactone; N-3-Hydroxyoctanoyl-L-homoserine lactone; N-3-Oxo-dodecanoyl-L-homoserine lactone; cis-2-Dodecenoic acid; AIP-1; CSP; CSP; Blp; SHP2; SHP3; cCF10; iCF10; cAD1; iAD1; ComX pheromone; PhrA pentapeptide; PhrC pentapeptide; PhrE pentapeptide; PhrF pentapeptide; PhrG pentapeptide; PhrH pentapeptide; PhrK pentapeptide; NprX peptide; PapR peptide; AIP-2; AIP-3; AIP-4; AgrD peptide; AgrD1 peptide; GBAP; R-THMF

[Related pathways]
  Flagellar assembly
